AGORA2 Staphylococcus aureus M0213: genome-scale metabolic model of Staphylococcus aureus M0213 (version 2.01)
AGORA2 reconstructs the metabolism of human-associated microbes: drafts from KBase/ModelSEED refined with the DEMETER pipeline (Heinken et al. 2023, PMID 36658342).

The model has 1392 reactions, 1159 metabolites and 829 genes. Metabolites by compartment: cytosol 999, extracellular space 160.

Subsystems (reactions, genes):
- Transport, extracellular: 184, 148
- Exchange/demand reaction: 177, 112
- Glycerophospholipid metabolism: 160, 22
- Fatty acid synthesis: 124, 11
- Cell wall biosynthesis: 74, 32
- Nucleotide interconversion: 67, 30
- Valine, leucine, and isoleucine metabolism: 33, 26
- Glycolysis/gluconeogenesis: 33, 33
- Ubiquinone and other terpenoid-quinone biosynthesis: 24, 12
- Arginine and proline metabolism: 24, 25
- Folate metabolism: 24, 18
- Pyrimidine synthesis: 23, 14
- Pyruvate metabolism: 22, 27
- Glycine, serine, alanine, and threonine metabolism: 22, 23
- Citric acid cycle: 21, 21
- Pentose phosphate pathway: 20, 19
- Methionine and cysteine metabolism: 19, 20
- Peptide metabolism: 18, 3
- Histidine metabolism: 17, 16
- Vitamin B2 metabolism: 14, 13
- Aminosugar metabolism: 13, 16
- Reactions with no subsystem: 13, 19
- Thiamine metabolism: 12, 9
- Vitamin B12 metabolism: 11, 3
- CoA synthesis: 11, 10
- Purine synthesis: 11, 12
- Phenylalanine metabolism: 11, 11
- Purine catabolism: 10, 9
- Heme synthesis: 10, 10
- Pyrimidine catabolism: 10, 4
- NAD metabolism: 10, 8
- Galactose metabolism: 9, 6
- Tryptophan metabolism: 9, 14
- Fatty acid oxidation: 9, 8
- Lysine metabolism: 8, 8
- Alanine and aspartate metabolism: 8, 8
- Terpenoid backbone biosynthesis: 8, 6
- Glutamate metabolism: 7, 10
- Glyoxylate and dicarboxylate metabolism: 7, 9
- Glutathione metabolism: 6, 4
- Urea cycle: 6, 7
- Cholesterol metabolism: 6, 5
- Fructose and mannose metabolism: 6, 6
- Propanoate metabolism: 5, 7
- Butanoate metabolism: 5, 6
- Squalene and cholesterol synthesis: 5, 5
- Starch and sucrose metabolism: 5, 3
- Unassigned: 5, 4
- Beta-alanine metabolism: 4, 3
- Drug metabolism: 4, 3
- Nucleotide salvage pathway: 4, 4
- Biotin metabolism: 4, 5
- Pentose and glucuronate interconversions: 3, 3
- Tetrahydrobiopterin metabolism: 3, 2
- Naphthalene degradation: 3, 1
- Inositol phosphate metabolism: 3, 1
- Tyrosine metabolism: 3, 4
- ROS detoxification: 3, 8
- Polycyclic aromatic hydrocarbon degradation: 2, 1
- Vitamin B6 metabolism: 2, 3
- Aminobenzoate degradation: 2, 2
- Methane metabolism: 2, 2
- Oxidative phosphorylation: 2, 5
- tRNA Charging: 2, 2
- Nitrogen metabolism: 2, 1
- Sulfur metabolism: 2, 4
- Benzoate degradation: 1, 1
- Miscellaneous: 1, 0
- Selenoamino acid metabolism: 1, 1
- Biosynthesis of siderophore group nonribosomal peptides: 1, 1
- Lipoate metabolism: 1, 2
- Others: 1, 1